One subsystem of Mus musculus (SchroederLabWSU/ecMMU1868-TPS), a genome-scale metabolic model of Mus musculus: 217 reactions and 53 genes.

1. Glutathione Peroxidase
   5(S)-Hydroperoxyeicosatetraenoic Acid + 2 Reduced Glutathione -> 5-Hydroxyeicosatetraenoate + Glutathione Disulfide (Oxidized Glutathione) + H2O  (cytoplasm)
   Genes: Gpx7

2. Arachidonate 5-Lipoxygenase
   2 5-Hydroxyeicosatetraenoate + Oxygen -> 2 5,15-Dihydroxyeicosatetraenoic Acid  (cytoplasm)

3. Carbonyl Reductase (NADPH)
   5-Hydroxyeicosatetraenoate + NADP+ -> 5-Oxo-(6E,8Z,11Z,14Z)-Eicosatetraenoic Acid + H+ + NADPH  (cytoplasm)
   Genes: Cbr3

4. HMR 0979
   2 5-Oxo-(6E,8Z,11Z,14Z)-Eicosatetraenoic Acid + Oxygen -> 2 5-Oxo-6-Trans-Leukotriene B4  (cytoplasm)

5. HMR 0979 (reversible)
   2 5-Oxo-6-Trans-Leukotriene B4 -> 2 5-Oxo-(6E,8Z,11Z,14Z)-Eicosatetraenoic Acid + Oxygen  (cytoplasm)

6. Carbonyl Reductase (NADPH) (reversible)
   5-Oxo-(6E,8Z,11Z,14Z)-Eicosatetraenoic Acid + H+ + NADPH -> 5,12-Dihydroxy-6,8,10,14-Eicosatetraenoic Acid + NADP+  (cytoplasm)
   Genes: Dhrs4

7. Carbonyl Reductase (NADPH)
   5,12-Dihydroxy-6,8,10,14-Eicosatetraenoic Acid + NADP+ -> 5-Oxo-(6E,8Z,11Z,14Z)-Eicosatetraenoic Acid + H+ + NADPH  (cytoplasm)
   Genes: Dhrs4

8. Carbonyl Reductase (NADPH) (reversible)
   5-Oxo-(6E,8Z,11Z,14Z)-Eicosatetraenoic Acid + H+ + NADPH -> 5,12-Dihydroxy-6,8,10,14-Eicosatetraenoic Acid + NADP+  (cytoplasm)
   Genes: Cbr1

9. Carbonyl Reductase (NADPH)
   5,12-Dihydroxy-6,8,10,14-Eicosatetraenoic Acid + NADP+ -> 5-Oxo-(6E,8Z,11Z,14Z)-Eicosatetraenoic Acid + H+ + NADPH  (cytoplasm)
   Genes: Cbr1

10. Carbonyl Reductase (NADPH) (reversible)
   5-Oxo-(6E,8Z,11Z,14Z)-Eicosatetraenoic Acid + H+ + NADPH -> 5,12-Dihydroxy-6,8,10,14-Eicosatetraenoic Acid + NADP+  (cytoplasm)
   Genes: Cbr3

11. Carbonyl Reductase (NADPH)
   5,12-Dihydroxy-6,8,10,14-Eicosatetraenoic Acid + NADP+ -> 5-Oxo-(6E,8Z,11Z,14Z)-Eicosatetraenoic Acid + H+ + NADPH  (cytoplasm)
   Genes: Cbr3

12. Carbonyl Reductase (NADPH) (reversible)
   5-Oxo-(6E,8Z,11Z,14Z)-Eicosatetraenoic Acid + H+ + NADPH -> 5-Hydroxyeicosatetraenoate + NADP+  (cytoplasm)
   Genes: Cbr3

13. Carbonyl Reductase (NADPH)
   5-Hydroxyeicosatetraenoate + NADP+ -> 5-Oxo-(6E,8Z,11Z,14Z)-Eicosatetraenoic Acid + H+ + NADPH  (cytoplasm)
   Genes: Cbr1

14. Carbonyl Reductase (NADPH) (reversible)
   5-Oxo-(6E,8Z,11Z,14Z)-Eicosatetraenoic Acid + H+ + NADPH -> 5-Hydroxyeicosatetraenoate + NADP+  (cytoplasm)
   Genes: Cbr1

15. Arachidonate 12-Lipoxygenase
   2 5-Hydroxyeicosatetraenoate + Oxygen -> 2 Leukotriene B4  (cytoplasm)
   Genes: Alox12

16. Carbonyl Reductase (NADPH)
   Leukotriene B4 + NADP+ -> 5-Oxo-12(S)-Hydroxy-Eicosa-6E,8Z,10E,14Z-Tetraenoate + H+ + NADPH  (cytoplasm)
   Genes: Cbr3

17. Carbonyl Reductase (NADPH) (reversible)
   5-Oxo-12(S)-Hydroxy-Eicosa-6E,8Z,10E,14Z-Tetraenoate + H+ + NADPH -> Leukotriene B4 + NADP+  (cytoplasm)
   Genes: Cbr3

18. Carbonyl Reductase (NADPH)
   Leukotriene B4 + NADP+ -> 5-Oxo-12(S)-Hydroxy-Eicosa-6E,8Z,10E,14Z-Tetraenoate + H+ + NADPH  (cytoplasm)
   Genes: Cbr1

19. Carbonyl Reductase (NADPH) (reversible)
   5-Oxo-12(S)-Hydroxy-Eicosa-6E,8Z,10E,14Z-Tetraenoate + H+ + NADPH -> Leukotriene B4 + NADP+  (cytoplasm)
   Genes: Cbr1

20. Arachidonate 12-Lipoxygenase
   2 5-Oxo-(6E,8Z,11Z,14Z)-Eicosatetraenoic Acid + Oxygen -> 2 5-Oxo-12(S)-Hydroxy-Eicosa-6E,8Z,10E,14Z-Tetraenoate  (cytoplasm)
   Genes: Alox12

21. Leukotriene-B4 20-Monooxygenase
   5,12-Dihydroxy-6,8,10,14-Eicosatetraenoic Acid + 2 H+ + 2 NADPH + 2 Oxygen -> 5,12,20-Trihete + 2 H2O + 2 NADP+  (cytoplasm)
   Genes: Cyp4f40

22. Leukotriene-B4 20-Monooxygenase
   5,12-Dihydroxy-6,8,10,14-Eicosatetraenoic Acid + 2 H+ + 2 NADPH + 2 Oxygen -> 5,12,20-Trihete + 2 H2O + 2 NADP+  (cytoplasm)
   Genes: Cyp4f39

23. Leukotriene-B4 20-Monooxygenase
   5,12-Dihydroxy-6,8,10,14-Eicosatetraenoic Acid + 2 H+ + 2 NADPH + 2 Oxygen -> 5,12,20-Trihete + 2 H2O + 2 NADP+  (cytoplasm)
   Genes: Cyp4f18

24. Leukotriene-B4 20-Monooxygenase
   5,12-Dihydroxy-6,8,10,14-Eicosatetraenoic Acid + 2 H+ + 2 NADPH + 2 Oxygen -> 5,12,20-Trihete + 2 H2O + 2 NADP+  (cytoplasm)
   Genes: Cyp4f15

25. Leukotriene-B4 20-Monooxygenase
   5,12-Dihydroxy-6,8,10,14-Eicosatetraenoic Acid + 2 H+ + 2 NADPH + 2 Oxygen -> 5,12,20-Trihete + 2 H2O + 2 NADP+  (cytoplasm)
   Genes: Cyp4f13

26. Glutathione Peroxidase
   5(S)-Hydroperoxyeicosatetraenoic Acid + 2 Reduced Glutathione -> 5-Hydroxyeicosatetraenoate + Glutathione Disulfide (Oxidized Glutathione) + H2O  (cytoplasm)
   Genes: Prdx6

27. Glutathione Peroxidase
   5(S)-Hydroperoxyeicosatetraenoic Acid + 2 Reduced Glutathione -> 5-Hydroxyeicosatetraenoate + Glutathione Disulfide (Oxidized Glutathione) + H2O  (cytoplasm)
   Genes: Gpx8

28. Glutathione Peroxidase
   5(S)-Hydroperoxyeicosatetraenoic Acid + 2 Reduced Glutathione -> 5-Hydroxyeicosatetraenoate + Glutathione Disulfide (Oxidized Glutathione) + H2O  (cytoplasm)
   Genes: Gpx4

29. Glutathione Peroxidase
   5(S)-Hydroperoxyeicosatetraenoic Acid + 2 Reduced Glutathione -> 5-Hydroxyeicosatetraenoate + Glutathione Disulfide (Oxidized Glutathione) + H2O  (cytoplasm)
   Genes: Gpx2

30. Glutathione Peroxidase
   5(S)-Hydroperoxyeicosatetraenoic Acid + 2 Reduced Glutathione -> 5-Hydroxyeicosatetraenoate + Glutathione Disulfide (Oxidized Glutathione) + H2O  (cytoplasm)
   Genes: Gpx6

31. Glutathione Peroxidase
   5(S)-Hydroperoxyeicosatetraenoic Acid + 2 Reduced Glutathione -> 5-Hydroxyeicosatetraenoate + Glutathione Disulfide (Oxidized Glutathione) + H2O  (cytoplasm)
   Genes: Gpx3

32. Glutathione Peroxidase
   5(S)-Hydroperoxyeicosatetraenoic Acid + 2 Reduced Glutathione -> 5-Hydroxyeicosatetraenoate + Glutathione Disulfide (Oxidized Glutathione) + H2O  (cytoplasm)
   Genes: Gpx5

33. Glutathione Peroxidase
   5(S)-Hydroperoxyeicosatetraenoic Acid + 2 Reduced Glutathione -> 5-Hydroxyeicosatetraenoate + Glutathione Disulfide (Oxidized Glutathione) + H2O  (cytoplasm)
   Genes: Gpx1

34. Glutathione Peroxidase
   5(S)-Hydroperoxyeicosatetraenoic Acid + 2 Reduced Glutathione -> 5-Hydroxyeicosatetraenoate + Glutathione Disulfide (Oxidized Glutathione) + H2O  (mitochondrion)
   Genes: Gpx7

35. Carbonyl Reductase (NADPH)
   5-Hydroxyeicosatetraenoate + NADP+ -> 5-Oxo-(6E,8Z,11Z,14Z)-Eicosatetraenoic Acid + H+ + NADPH  (mitochondrion)
   Genes: Dhrs4

36. Carbonyl Reductase (NADPH) (reversible)
   5-Oxo-(6E,8Z,11Z,14Z)-Eicosatetraenoic Acid + H+ + NADPH -> 5-Hydroxyeicosatetraenoate + NADP+  (mitochondrion)
   Genes: Dhrs4

37. Arachidonate 12-Lipoxygenase
   2 5-Hydroxyeicosatetraenoate + Oxygen -> 2 Leukotriene B4  (mitochondrion)

38. Carbonyl Reductase (NADPH)
   Leukotriene B4 + NADP+ -> 5-Oxo-12(S)-Hydroxy-Eicosa-6E,8Z,10E,14Z-Tetraenoate + H+ + NADPH  (mitochondrion)
   Genes: Dhrs4

39. Carbonyl Reductase (NADPH) (reversible)
   5-Oxo-12(S)-Hydroxy-Eicosa-6E,8Z,10E,14Z-Tetraenoate + H+ + NADPH -> Leukotriene B4 + NADP+  (mitochondrion)
   Genes: Dhrs4

40. Arachidonate 12-Lipoxygenase
   2 5-Oxo-(6E,8Z,11Z,14Z)-Eicosatetraenoic Acid + Oxygen -> 2 5-Oxo-12(S)-Hydroxy-Eicosa-6E,8Z,10E,14Z-Tetraenoate  (mitochondrion)

41. Glutathione Peroxidase
   5(S)-Hydroperoxyeicosatetraenoic Acid + 2 Reduced Glutathione -> 5-Hydroxyeicosatetraenoate + Glutathione Disulfide (Oxidized Glutathione) + H2O  (mitochondrion)
   Genes: Prdx6

42. Glutathione Peroxidase
   5(S)-Hydroperoxyeicosatetraenoic Acid + 2 Reduced Glutathione -> 5-Hydroxyeicosatetraenoate + Glutathione Disulfide (Oxidized Glutathione) + H2O  (mitochondrion)
   Genes: Gpx8

43. Glutathione Peroxidase
   5(S)-Hydroperoxyeicosatetraenoic Acid + 2 Reduced Glutathione -> 5-Hydroxyeicosatetraenoate + Glutathione Disulfide (Oxidized Glutathione) + H2O  (mitochondrion)
   Genes: Gpx4

44. Glutathione Peroxidase
   5(S)-Hydroperoxyeicosatetraenoic Acid + 2 Reduced Glutathione -> 5-Hydroxyeicosatetraenoate + Glutathione Disulfide (Oxidized Glutathione) + H2O  (mitochondrion)
   Genes: Gpx2

45. Glutathione Peroxidase
   5(S)-Hydroperoxyeicosatetraenoic Acid + 2 Reduced Glutathione -> 5-Hydroxyeicosatetraenoate + Glutathione Disulfide (Oxidized Glutathione) + H2O  (mitochondrion)
   Genes: Gpx6

46. Glutathione Peroxidase
   5(S)-Hydroperoxyeicosatetraenoic Acid + 2 Reduced Glutathione -> 5-Hydroxyeicosatetraenoate + Glutathione Disulfide (Oxidized Glutathione) + H2O  (mitochondrion)
   Genes: Gpx3

47. Glutathione Peroxidase
   5(S)-Hydroperoxyeicosatetraenoic Acid + 2 Reduced Glutathione -> 5-Hydroxyeicosatetraenoate + Glutathione Disulfide (Oxidized Glutathione) + H2O  (mitochondrion)
   Genes: Gpx5

48. Glutathione Peroxidase
   5(S)-Hydroperoxyeicosatetraenoic Acid + 2 Reduced Glutathione -> 5-Hydroxyeicosatetraenoate + Glutathione Disulfide (Oxidized Glutathione) + H2O  (mitochondrion)
   Genes: Gpx1

49. Arachidonate 15-Lipoxygenase
   Arachidonate + Oxygen -> 15S-Hydroperoxyeicosatetraenoate  (nucleus)
   Genes: Alox15

50. Arachidonate 15-Lipoxygenase
   Arachidonate + Oxygen -> 15S-Hydroperoxyeicosatetraenoate  (nucleus)
   Genes: Alox8

51. Arachidonate 15-Lipoxygenase
   Arachidonate + Oxygen -> 15S-Hydroperoxyeicosatetraenoate  (endoplasmic_reticulum)
   Genes: Alox15

52. Arachidonate 15-Lipoxygenase
   Arachidonate + Oxygen -> 15S-Hydroperoxyeicosatetraenoate  (endoplasmic_reticulum)
   Genes: Alox8

53. Arachidonate 15-Lipoxygenase
   Arachidonate + Oxygen -> 15S-Hydroperoxyeicosatetraenoate  (peroxisome)
   Genes: Alox15

54. Arachidonate 15-Lipoxygenase
   Arachidonate + Oxygen -> 15S-Hydroperoxyeicosatetraenoate  (peroxisome)
   Genes: Alox8

55. Arachidonate:Oxygen 12-Oxidoreductase
   Arachidonate + Oxygen -> 12-Hydroperoxyeicosa-5,8,10,14-tetraenoate  (extracellular)
   Genes: Alox12

56. Glutathione Peroxidase
   12-Hydroperoxyeicosa-5,8,10,14-tetraenoate -> (5Z,9E,14Z)-(8Xi,11R,12S)-11,12-Epoxy-8-Hydroxyicosa-5,9,14-Trienoate  (extracellular)
   Genes: Gpx5

57. Glutathione Peroxidase (reversible)
   (5Z,9E,14Z)-(8Xi,11R,12S)-11,12-Epoxy-8-Hydroxyicosa-5,9,14-Trienoate -> 12-Hydroperoxyeicosa-5,8,10,14-tetraenoate  (extracellular)
   Genes: Gpx5

58. Glutathione Peroxidase
   12-Hydroperoxyeicosa-5,8,10,14-tetraenoate -> (5Z,9E,14Z)-(8Xi,11R,12S)-11,12-Epoxy-8-Hydroxyicosa-5,9,14-Trienoate  (extracellular)
   Genes: Gpx6

59. Glutathione Peroxidase (reversible)
   (5Z,9E,14Z)-(8Xi,11R,12S)-11,12-Epoxy-8-Hydroxyicosa-5,9,14-Trienoate -> 12-Hydroperoxyeicosa-5,8,10,14-tetraenoate  (extracellular)
   Genes: Gpx6

60. Glutathione Peroxidase
   12-Hydroperoxyeicosa-5,8,10,14-tetraenoate -> (5Z,9E,14Z)-(8Xi,11R,12S)-11,12-Epoxy-8-Hydroxyicosa-5,9,14-Trienoate  (extracellular)
   Genes: Gpx7

61. Glutathione Peroxidase (reversible)
   (5Z,9E,14Z)-(8Xi,11R,12S)-11,12-Epoxy-8-Hydroxyicosa-5,9,14-Trienoate -> 12-Hydroperoxyeicosa-5,8,10,14-tetraenoate  (extracellular)
   Genes: Gpx7

62. Glutathione Peroxidase
   12-Hydroperoxyeicosa-5,8,10,14-tetraenoate -> (5Z,9E,14Z)-(8Xi,11R,12S)-11,12-Epoxy-8-Hydroxyicosa-5,9,14-Trienoate  (extracellular)
   Genes: Gpx3

63. Glutathione Peroxidase (reversible)
   (5Z,9E,14Z)-(8Xi,11R,12S)-11,12-Epoxy-8-Hydroxyicosa-5,9,14-Trienoate -> 12-Hydroperoxyeicosa-5,8,10,14-tetraenoate  (extracellular)
   Genes: Gpx3

64. Arachidonate:Oxygen 12-Oxidoreductase
   Arachidonate + Oxygen -> 12-Hydroperoxyeicosa-5,8,10,14-tetraenoate  (endoplasmic_reticulum)
   Genes: Alox12

65. Arachidonate 12-Lipoxygenase
   12-Hydroperoxyeicosa-5,8,10,14-tetraenoate + 2 Reduced Glutathione -> 12-Hydroxyeicosatetraenoate + Glutathione Disulfide (Oxidized Glutathione) + H2O  (endoplasmic_reticulum)
   Genes: Alox12

66. Arachidonate 5-Lipoxygenase
   12-Hydroxyeicosatetraenoate + H2O + NADP+ -> H+ + Leukotriene B4 + NADPH  (endoplasmic_reticulum)
   Genes: Alox5

67. Arachidonate 5-Lipoxygenase
   2 12-Hydroxyeicosatetraenoate + Oxygen -> 2 Leukotriene B4  (endoplasmic_reticulum)

68. Arachidonate 12-Lipoxygenase
   12-Hydroperoxyeicosa-5,8,10,14-tetraenoate + 2 Reduced Glutathione -> 12-Hydroxyeicosatetraenoate + Glutathione Disulfide (Oxidized Glutathione) + H2O  (cytoplasm)
   Genes: Alox12

69. Arachidonate 5-Lipoxygenase
   2 12-Hydroxyeicosatetraenoate + Oxygen -> 2 Leukotriene B4  (cytoplasm)

70. Arachidonate 5-Lipoxygenase
   H+ + Leukotriene A4 + NADPH + Oxygen -> 5(S),6(S)-Epoxy-15(S)-Hydroxy-7E,9E,11Z,13E-Eicosatetraenoic Acid Anion + H2O + NADP+  (cytoplasm)
   Genes: Alox12

71. Microsomal Epoxide Hydrolase
   5(S),6(S)-Epoxy-15(S)-Hydroxy-7E,9E,11Z,13E-Eicosatetraenoic Acid Anion + H2O -> Lipoxin B4  (cytoplasm)
   Genes: Ephx2

72. Microsomal Epoxide Hydrolase (reversible)
   Lipoxin B4 -> 5(S),6(S)-Epoxy-15(S)-Hydroxy-7E,9E,11Z,13E-Eicosatetraenoic Acid Anion + H2O  (cytoplasm)
   Genes: Ephx2

73. Microsomal Epoxide Hydrolase
   5(S),6(S)-Epoxy-15(S)-Hydroxy-7E,9E,11Z,13E-Eicosatetraenoic Acid Anion + H2O -> Lipoxin A4  (cytoplasm)
   Genes: Ephx2

74. Microsomal Epoxide Hydrolase (reversible)
   Lipoxin A4 -> 5(S),6(S)-Epoxy-15(S)-Hydroxy-7E,9E,11Z,13E-Eicosatetraenoic Acid Anion + H2O  (cytoplasm)
   Genes: Ephx2

75. Arachidonate 12-Lipoxygenase
   2 5-Hydroxyeicosatetraenoate + Oxygen -> 2 Leukotriene B4  (endoplasmic_reticulum)

76. Unspecific Monooxygenase
   Arachidonate + H+ + NADPH + Oxygen -> 5,6-Epoxy-8,11,14-eicosatrienoic Acid + H2O + NADP+  (cytoplasm)
   Genes: Cyp2d22

77. Unspecific Monooxygenase
   Arachidonate + H+ + NADPH + Oxygen -> 5,6-Epoxy-8,11,14-eicosatrienoic Acid + H2O + NADP+  (cytoplasm)
   Genes: Cyp19a1

78. Unspecific Monooxygenase
   Arachidonate + H+ + NADPH + Oxygen -> 5,6-Epoxy-8,11,14-eicosatrienoic Acid + H2O + NADP+  (cytoplasm)
   Genes: Cyp1b1

79. Unspecific Monooxygenase
   Arachidonate + H+ + NADPH + Oxygen -> 5,6-Epoxy-8,11,14-eicosatrienoic Acid + H2O + NADP+  (cytoplasm)
   Genes: Cyp2c66

80. Unspecific Monooxygenase
   Arachidonate + H+ + NADPH + Oxygen -> 5,6-Epoxy-8,11,14-eicosatrienoic Acid + H2O + NADP+  (cytoplasm)
   Genes: Cyp2c65

81. Unspecific Monooxygenase
   Arachidonate + H+ + NADPH + Oxygen -> 5,6-Epoxy-8,11,14-eicosatrienoic Acid + H2O + NADP+  (cytoplasm)
   Genes: Cyp2c38

82. Unspecific Monooxygenase
   Arachidonate + H+ + NADPH + Oxygen -> 5,6-Epoxy-8,11,14-eicosatrienoic Acid + H2O + NADP+  (cytoplasm)
   Genes: Cyp2c29

83. Unspecific Monooxygenase
   Arachidonate + H+ + NADPH + Oxygen -> 5,6-Epoxy-8,11,14-eicosatrienoic Acid + H2O + NADP+  (cytoplasm)
   Genes: Cyp2c39

84. Unspecific Monooxygenase
   Arachidonate + H+ + NADPH + Oxygen -> 5,6-Epoxy-8,11,14-eicosatrienoic Acid + H2O + NADP+  (cytoplasm)
   Genes: Cyp1a1

85. Unspecific Monooxygenase
   Arachidonate + H+ + NADPH + Oxygen -> 5,6-Epoxy-8,11,14-eicosatrienoic Acid + H2O + NADP+  (cytoplasm)
   Genes: Cyp1a2

86. Unspecific Monooxygenase
   Arachidonate + H+ + NADPH + Oxygen -> 5,6-Epoxy-8,11,14-eicosatrienoic Acid + H2O + NADP+  (cytoplasm)
   Genes: Cyp4b1

87. Unspecific Monooxygenase
   Arachidonate + H+ + NADPH + Oxygen -> 5,6-Epoxy-8,11,14-eicosatrienoic Acid + H2O + NADP+  (cytoplasm)
   Genes: Cyp3a41b

88. Unspecific Monooxygenase
   Arachidonate + H+ + NADPH + Oxygen -> 5,6-Epoxy-8,11,14-eicosatrienoic Acid + H2O + NADP+  (cytoplasm)
   Genes: Cyp2u1

89. Unspecific Monooxygenase
   Arachidonate + H+ + NADPH + Oxygen -> 5,6-Epoxy-8,11,14-eicosatrienoic Acid + H2O + NADP+  (cytoplasm)
   Genes: Cyp3a25

90. Unspecific Monooxygenase
   Arachidonate + H+ + NADPH + Oxygen -> 5,6-Epoxy-8,11,14-eicosatrienoic Acid + H2O + NADP+  (cytoplasm)
   Genes: Cyp3a13

91. Unspecific Monooxygenase
   Arachidonate + H+ + NADPH + Oxygen -> 5,6-Epoxy-8,11,14-eicosatrienoic Acid + H2O + NADP+  (cytoplasm)
   Genes: Cyp3a59

92. Unspecific Monooxygenase
   Arachidonate + H+ + NADPH + Oxygen -> 5,6-Epoxy-8,11,14-eicosatrienoic Acid + H2O + NADP+  (cytoplasm)
   Genes: Cyp3a57

93. Unspecific Monooxygenase
   Arachidonate + H+ + NADPH + Oxygen -> 5,6-Epoxy-8,11,14-eicosatrienoic Acid + H2O + NADP+  (cytoplasm)
   Genes: Cyp2s1

94. Unspecific Monooxygenase
   Arachidonate + H+ + NADPH + Oxygen -> 5,6-Epoxy-8,11,14-eicosatrienoic Acid + H2O + NADP+  (cytoplasm)
   Genes: Cyp4f40

95. Unspecific Monooxygenase
   Arachidonate + H+ + NADPH + Oxygen -> 5,6-Epoxy-8,11,14-eicosatrienoic Acid + H2O + NADP+  (cytoplasm)
   Genes: Cyp4f14

96. Unspecific Monooxygenase
   Arachidonate + H+ + NADPH + Oxygen -> 5,6-Epoxy-8,11,14-eicosatrienoic Acid + H2O + NADP+  (cytoplasm)
   Genes: Cyp4x1

97. Unspecific Monooxygenase
   Arachidonate + H+ + NADPH + Oxygen -> 5,6-Epoxy-8,11,14-eicosatrienoic Acid + H2O + NADP+  (cytoplasm)
   Genes: Cyp4f15

98. Unspecific Monooxygenase
   Arachidonate + H+ + NADPH + Oxygen -> 5,6-Epoxy-8,11,14-eicosatrienoic Acid + H2O + NADP+  (cytoplasm)
   Genes: Cyp3a11

99. Unspecific Monooxygenase
   Arachidonate + H+ + NADPH + Oxygen -> 5,6-Epoxy-8,11,14-eicosatrienoic Acid + H2O + NADP+  (cytoplasm)
   Genes: Cyp2b10

100. Unspecific Monooxygenase
   Arachidonate + H+ + NADPH + Oxygen -> 5,6-Epoxy-8,11,14-eicosatrienoic Acid + H2O + NADP+  (cytoplasm)
   Genes: Cyp2f2

101. Unspecific Monooxygenase
   Arachidonate + H+ + NADPH + Oxygen -> 5,6-Epoxy-8,11,14-eicosatrienoic Acid + H2O + NADP+  (cytoplasm)
   Genes: Cyp2a4

102. Unspecific Monooxygenase
   Arachidonate + H+ + NADPH + Oxygen -> 5,6-Epoxy-8,11,14-eicosatrienoic Acid + H2O + NADP+  (cytoplasm)
   Genes: Cyp2a5

103. Unspecific Monooxygenase
   Arachidonate + H+ + NADPH + Oxygen -> 5,6-Epoxy-8,11,14-eicosatrienoic Acid + H2O + NADP+  (cytoplasm)
   Genes: Cyp3a41a

104. Unspecific Monooxygenase
   Arachidonate + H+ + NADPH + Oxygen -> 5,6-Epoxy-8,11,14-eicosatrienoic Acid + H2O + NADP+  (cytoplasm)
   Genes: Cyp3a44

105. Unspecific Monooxygenase
   Arachidonate + H+ + NADPH + Oxygen -> 5,6-Epoxy-8,11,14-eicosatrienoic Acid + H2O + NADP+  (cytoplasm)
   Genes: Cyp3a16

106. Unspecific Monooxygenase
   Arachidonate + H+ + NADPH + Oxygen -> 5,6-Epoxy-8,11,14-eicosatrienoic Acid + H2O + NADP+  (cytoplasm)
   Genes: Cyp2c55

107. Unspecific Monooxygenase
   Arachidonate + H+ + NADPH + Oxygen -> 5,6-Epoxy-8,11,14-eicosatrienoic Acid + H2O + NADP+  (cytoplasm)
   Genes: Cyp2e1

108. Unspecific Monooxygenase
   Arachidonate + H+ + NADPH + Oxygen -> 5,6-Epoxy-8,11,14-eicosatrienoic Acid + H2O + NADP+  (cytoplasm)
   Genes: Cyp2j6

109. Unspecific Monooxygenase
   Arachidonate + H+ + NADPH + Oxygen -> 8,9-Epoxyeicosatrienoic Acid + H2O + NADP+  (cytoplasm)
   Genes: Cyp2d22

110. Unspecific Monooxygenase
   Arachidonate + H+ + NADPH + Oxygen -> 8,9-Epoxyeicosatrienoic Acid + H2O + NADP+  (cytoplasm)
   Genes: Cyp19a1

111. Unspecific Monooxygenase
   Arachidonate + H+ + NADPH + Oxygen -> 8,9-Epoxyeicosatrienoic Acid + H2O + NADP+  (cytoplasm)
   Genes: Cyp1b1

112. Unspecific Monooxygenase
   Arachidonate + H+ + NADPH + Oxygen -> 8,9-Epoxyeicosatrienoic Acid + H2O + NADP+  (cytoplasm)
   Genes: Cyp2c66

113. Unspecific Monooxygenase
   Arachidonate + H+ + NADPH + Oxygen -> 8,9-Epoxyeicosatrienoic Acid + H2O + NADP+  (cytoplasm)
   Genes: Cyp2c65

114. Unspecific Monooxygenase
   Arachidonate + H+ + NADPH + Oxygen -> 8,9-Epoxyeicosatrienoic Acid + H2O + NADP+  (cytoplasm)
   Genes: Cyp2c38

115. Unspecific Monooxygenase
   Arachidonate + H+ + NADPH + Oxygen -> 8,9-Epoxyeicosatrienoic Acid + H2O + NADP+  (cytoplasm)
   Genes: Cyp2c29

116. Unspecific Monooxygenase
   Arachidonate + H+ + NADPH + Oxygen -> 8,9-Epoxyeicosatrienoic Acid + H2O + NADP+  (cytoplasm)
   Genes: Cyp2c39

117. Unspecific Monooxygenase
   Arachidonate + H+ + NADPH + Oxygen -> 8,9-Epoxyeicosatrienoic Acid + H2O + NADP+  (cytoplasm)
   Genes: Cyp1a1

118. Unspecific Monooxygenase
   Arachidonate + H+ + NADPH + Oxygen -> 8,9-Epoxyeicosatrienoic Acid + H2O + NADP+  (cytoplasm)
   Genes: Cyp1a2

119. Unspecific Monooxygenase
   Arachidonate + H+ + NADPH + Oxygen -> 8,9-Epoxyeicosatrienoic Acid + H2O + NADP+  (cytoplasm)
   Genes: Cyp4b1

120. Unspecific Monooxygenase
   Arachidonate + H+ + NADPH + Oxygen -> 8,9-Epoxyeicosatrienoic Acid + H2O + NADP+  (cytoplasm)
   Genes: Cyp3a41b

121. Unspecific Monooxygenase
   Arachidonate + H+ + NADPH + Oxygen -> 8,9-Epoxyeicosatrienoic Acid + H2O + NADP+  (cytoplasm)
   Genes: Cyp2u1

122. Unspecific Monooxygenase
   Arachidonate + H+ + NADPH + Oxygen -> 8,9-Epoxyeicosatrienoic Acid + H2O + NADP+  (cytoplasm)
   Genes: Cyp3a25

123. Unspecific Monooxygenase
   Arachidonate + H+ + NADPH + Oxygen -> 8,9-Epoxyeicosatrienoic Acid + H2O + NADP+  (cytoplasm)
   Genes: Cyp3a13

124. Unspecific Monooxygenase
   Arachidonate + H+ + NADPH + Oxygen -> 8,9-Epoxyeicosatrienoic Acid + H2O + NADP+  (cytoplasm)
   Genes: Cyp3a59

125. Unspecific Monooxygenase
   Arachidonate + H+ + NADPH + Oxygen -> 8,9-Epoxyeicosatrienoic Acid + H2O + NADP+  (cytoplasm)
   Genes: Cyp3a57

126. Unspecific Monooxygenase
   Arachidonate + H+ + NADPH + Oxygen -> 8,9-Epoxyeicosatrienoic Acid + H2O + NADP+  (cytoplasm)
   Genes: Cyp2s1

127. Unspecific Monooxygenase
   Arachidonate + H+ + NADPH + Oxygen -> 8,9-Epoxyeicosatrienoic Acid + H2O + NADP+  (cytoplasm)
   Genes: Cyp4f40

128. Unspecific Monooxygenase
   Arachidonate + H+ + NADPH + Oxygen -> 8,9-Epoxyeicosatrienoic Acid + H2O + NADP+  (cytoplasm)
   Genes: Cyp4f14

129. Unspecific Monooxygenase
   Arachidonate + H+ + NADPH + Oxygen -> 8,9-Epoxyeicosatrienoic Acid + H2O + NADP+  (cytoplasm)
   Genes: Cyp4x1

130. Unspecific Monooxygenase
   Arachidonate + H+ + NADPH + Oxygen -> 8,9-Epoxyeicosatrienoic Acid + H2O + NADP+  (cytoplasm)
   Genes: Cyp4f15

131. Unspecific Monooxygenase
   Arachidonate + H+ + NADPH + Oxygen -> 8,9-Epoxyeicosatrienoic Acid + H2O + NADP+  (cytoplasm)
   Genes: Cyp3a11

132. Unspecific Monooxygenase
   Arachidonate + H+ + NADPH + Oxygen -> 8,9-Epoxyeicosatrienoic Acid + H2O + NADP+  (cytoplasm)
   Genes: Cyp2b10

133. Unspecific Monooxygenase
   Arachidonate + H+ + NADPH + Oxygen -> 8,9-Epoxyeicosatrienoic Acid + H2O + NADP+  (cytoplasm)
   Genes: Cyp2f2

134. Unspecific Monooxygenase
   Arachidonate + H+ + NADPH + Oxygen -> 8,9-Epoxyeicosatrienoic Acid + H2O + NADP+  (cytoplasm)
   Genes: Cyp2a4

135. Unspecific Monooxygenase
   Arachidonate + H+ + NADPH + Oxygen -> 8,9-Epoxyeicosatrienoic Acid + H2O + NADP+  (cytoplasm)
   Genes: Cyp2a5

136. Unspecific Monooxygenase
   Arachidonate + H+ + NADPH + Oxygen -> 8,9-Epoxyeicosatrienoic Acid + H2O + NADP+  (cytoplasm)
   Genes: Cyp3a41a

137. Unspecific Monooxygenase
   Arachidonate + H+ + NADPH + Oxygen -> 8,9-Epoxyeicosatrienoic Acid + H2O + NADP+  (cytoplasm)
   Genes: Cyp3a44

138. Unspecific Monooxygenase
   Arachidonate + H+ + NADPH + Oxygen -> 8,9-Epoxyeicosatrienoic Acid + H2O + NADP+  (cytoplasm)
   Genes: Cyp3a16

139. Unspecific Monooxygenase
   Arachidonate + H+ + NADPH + Oxygen -> 8,9-Epoxyeicosatrienoic Acid + H2O + NADP+  (cytoplasm)
   Genes: Cyp2c55

140. Unspecific Monooxygenase
   Arachidonate + H+ + NADPH + Oxygen -> 8,9-Epoxyeicosatrienoic Acid + H2O + NADP+  (cytoplasm)
   Genes: Cyp2e1

141. Unspecific Monooxygenase
   Arachidonate + H+ + NADPH + Oxygen -> 8,9-Epoxyeicosatrienoic Acid + H2O + NADP+  (cytoplasm)
   Genes: Cyp2j6

142. HMR 0950
   Arachidonate + H+ + NADPH + Oxygen -> 11,12-Epoxyeicosatrienoic Acid + H2O + NADP+  (cytoplasm)
   Genes: Cyp2d22

143. HMR 0950
   Arachidonate + H+ + NADPH + Oxygen -> 11,12-Epoxyeicosatrienoic Acid + H2O + NADP+  (cytoplasm)
   Genes: Cyp19a1

144. HMR 0950
   Arachidonate + H+ + NADPH + Oxygen -> 11,12-Epoxyeicosatrienoic Acid + H2O + NADP+  (cytoplasm)
   Genes: Cyp1b1

145. HMR 0950
   Arachidonate + H+ + NADPH + Oxygen -> 11,12-Epoxyeicosatrienoic Acid + H2O + NADP+  (cytoplasm)
   Genes: Cyp2c66

146. HMR 0950
   Arachidonate + H+ + NADPH + Oxygen -> 11,12-Epoxyeicosatrienoic Acid + H2O + NADP+  (cytoplasm)
   Genes: Cyp2c65

147. HMR 0950
   Arachidonate + H+ + NADPH + Oxygen -> 11,12-Epoxyeicosatrienoic Acid + H2O + NADP+  (cytoplasm)
   Genes: Cyp2c38

148. HMR 0950
   Arachidonate + H+ + NADPH + Oxygen -> 11,12-Epoxyeicosatrienoic Acid + H2O + NADP+  (cytoplasm)
   Genes: Cyp2c29

149. HMR 0950
   Arachidonate + H+ + NADPH + Oxygen -> 11,12-Epoxyeicosatrienoic Acid + H2O + NADP+  (cytoplasm)
   Genes: Cyp2c39

150. HMR 0950
   Arachidonate + H+ + NADPH + Oxygen -> 11,12-Epoxyeicosatrienoic Acid + H2O + NADP+  (cytoplasm)
   Genes: Cyp1a1

151. HMR 0950
   Arachidonate + H+ + NADPH + Oxygen -> 11,12-Epoxyeicosatrienoic Acid + H2O + NADP+  (cytoplasm)
   Genes: Cyp1a2

152. HMR 0950
   Arachidonate + H+ + NADPH + Oxygen -> 11,12-Epoxyeicosatrienoic Acid + H2O + NADP+  (cytoplasm)
   Genes: Cyp4b1

153. HMR 0950
   Arachidonate + H+ + NADPH + Oxygen -> 11,12-Epoxyeicosatrienoic Acid + H2O + NADP+  (cytoplasm)
   Genes: Cyp3a41b

154. HMR 0950
   Arachidonate + H+ + NADPH + Oxygen -> 11,12-Epoxyeicosatrienoic Acid + H2O + NADP+  (cytoplasm)
   Genes: Cyp2u1

155. HMR 0950
   Arachidonate + H+ + NADPH + Oxygen -> 11,12-Epoxyeicosatrienoic Acid + H2O + NADP+  (cytoplasm)
   Genes: Cyp3a25

156. HMR 0950
   Arachidonate + H+ + NADPH + Oxygen -> 11,12-Epoxyeicosatrienoic Acid + H2O + NADP+  (cytoplasm)
   Genes: Cyp3a13

157. HMR 0950
   Arachidonate + H+ + NADPH + Oxygen -> 11,12-Epoxyeicosatrienoic Acid + H2O + NADP+  (cytoplasm)
   Genes: Cyp3a59

158. HMR 0950
   Arachidonate + H+ + NADPH + Oxygen -> 11,12-Epoxyeicosatrienoic Acid + H2O + NADP+  (cytoplasm)
   Genes: Cyp3a57

159. HMR 0950
   Arachidonate + H+ + NADPH + Oxygen -> 11,12-Epoxyeicosatrienoic Acid + H2O + NADP+  (cytoplasm)
   Genes: Cyp2s1

160. HMR 0950
   Arachidonate + H+ + NADPH + Oxygen -> 11,12-Epoxyeicosatrienoic Acid + H2O + NADP+  (cytoplasm)
   Genes: Cyp4f40

161. HMR 0950
   Arachidonate + H+ + NADPH + Oxygen -> 11,12-Epoxyeicosatrienoic Acid + H2O + NADP+  (cytoplasm)
   Genes: Cyp4f14

162. HMR 0950
   Arachidonate + H+ + NADPH + Oxygen -> 11,12-Epoxyeicosatrienoic Acid + H2O + NADP+  (cytoplasm)
   Genes: Cyp4x1

163. HMR 0950
   Arachidonate + H+ + NADPH + Oxygen -> 11,12-Epoxyeicosatrienoic Acid + H2O + NADP+  (cytoplasm)
   Genes: Cyp4f15

164. HMR 0950
   Arachidonate + H+ + NADPH + Oxygen -> 11,12-Epoxyeicosatrienoic Acid + H2O + NADP+  (cytoplasm)
   Genes: Cyp3a11

165. HMR 0950
   Arachidonate + H+ + NADPH + Oxygen -> 11,12-Epoxyeicosatrienoic Acid + H2O + NADP+  (cytoplasm)
   Genes: Cyp2b10

166. HMR 0950
   Arachidonate + H+ + NADPH + Oxygen -> 11,12-Epoxyeicosatrienoic Acid + H2O + NADP+  (cytoplasm)
   Genes: Cyp2f2

167. HMR 0950
   Arachidonate + H+ + NADPH + Oxygen -> 11,12-Epoxyeicosatrienoic Acid + H2O + NADP+  (cytoplasm)
   Genes: Cyp2a4

168. HMR 0950
   Arachidonate + H+ + NADPH + Oxygen -> 11,12-Epoxyeicosatrienoic Acid + H2O + NADP+  (cytoplasm)
   Genes: Cyp2a5

169. HMR 0950
   Arachidonate + H+ + NADPH + Oxygen -> 11,12-Epoxyeicosatrienoic Acid + H2O + NADP+  (cytoplasm)
   Genes: Cyp3a41a

170. HMR 0950
   Arachidonate + H+ + NADPH + Oxygen -> 11,12-Epoxyeicosatrienoic Acid + H2O + NADP+  (cytoplasm)
   Genes: Cyp3a44

171. HMR 0950
   Arachidonate + H+ + NADPH + Oxygen -> 11,12-Epoxyeicosatrienoic Acid + H2O + NADP+  (cytoplasm)
   Genes: Cyp3a16

172. HMR 0950
   Arachidonate + H+ + NADPH + Oxygen -> 11,12-Epoxyeicosatrienoic Acid + H2O + NADP+  (cytoplasm)
   Genes: Cyp2c55

173. HMR 0950
   Arachidonate + H+ + NADPH + Oxygen -> 11,12-Epoxyeicosatrienoic Acid + H2O + NADP+  (cytoplasm)
   Genes: Cyp2e1

174. HMR 0950
   Arachidonate + H+ + NADPH + Oxygen -> 11,12-Epoxyeicosatrienoic Acid + H2O + NADP+  (cytoplasm)
   Genes: Cyp2j6

175. HMR 0954
   Arachidonate + H+ + NADPH + Oxygen -> 14,15-Epoxy-5,8,11-Eicosatrienoic Acid + H2O + NADP+  (cytoplasm)
   Genes: Cyp2d22

176. HMR 0954
   Arachidonate + H+ + NADPH + Oxygen -> 14,15-Epoxy-5,8,11-Eicosatrienoic Acid + H2O + NADP+  (cytoplasm)
   Genes: Cyp19a1

177. HMR 0954
   Arachidonate + H+ + NADPH + Oxygen -> 14,15-Epoxy-5,8,11-Eicosatrienoic Acid + H2O + NADP+  (cytoplasm)
   Genes: Cyp1b1

178. HMR 0954
   Arachidonate + H+ + NADPH + Oxygen -> 14,15-Epoxy-5,8,11-Eicosatrienoic Acid + H2O + NADP+  (cytoplasm)
   Genes: Cyp2c66

179. HMR 0954
   Arachidonate + H+ + NADPH + Oxygen -> 14,15-Epoxy-5,8,11-Eicosatrienoic Acid + H2O + NADP+  (cytoplasm)
   Genes: Cyp2c65

180. HMR 0954
   Arachidonate + H+ + NADPH + Oxygen -> 14,15-Epoxy-5,8,11-Eicosatrienoic Acid + H2O + NADP+  (cytoplasm)
   Genes: Cyp2c38

181. HMR 0954
   Arachidonate + H+ + NADPH + Oxygen -> 14,15-Epoxy-5,8,11-Eicosatrienoic Acid + H2O + NADP+  (cytoplasm)
   Genes: Cyp2c29

182. HMR 0954
   Arachidonate + H+ + NADPH + Oxygen -> 14,15-Epoxy-5,8,11-Eicosatrienoic Acid + H2O + NADP+  (cytoplasm)
   Genes: Cyp2c39

183. HMR 0954
   Arachidonate + H+ + NADPH + Oxygen -> 14,15-Epoxy-5,8,11-Eicosatrienoic Acid + H2O + NADP+  (cytoplasm)
   Genes: Cyp1a1

184. HMR 0954
   Arachidonate + H+ + NADPH + Oxygen -> 14,15-Epoxy-5,8,11-Eicosatrienoic Acid + H2O + NADP+  (cytoplasm)
   Genes: Cyp1a2

185. HMR 0954
   Arachidonate + H+ + NADPH + Oxygen -> 14,15-Epoxy-5,8,11-Eicosatrienoic Acid + H2O + NADP+  (cytoplasm)
   Genes: Cyp4b1

186. HMR 0954
   Arachidonate + H+ + NADPH + Oxygen -> 14,15-Epoxy-5,8,11-Eicosatrienoic Acid + H2O + NADP+  (cytoplasm)
   Genes: Cyp3a41b

187. HMR 0954
   Arachidonate + H+ + NADPH + Oxygen -> 14,15-Epoxy-5,8,11-Eicosatrienoic Acid + H2O + NADP+  (cytoplasm)
   Genes: Cyp2u1

188. HMR 0954
   Arachidonate + H+ + NADPH + Oxygen -> 14,15-Epoxy-5,8,11-Eicosatrienoic Acid + H2O + NADP+  (cytoplasm)
   Genes: Cyp3a25

189. HMR 0954
   Arachidonate + H+ + NADPH + Oxygen -> 14,15-Epoxy-5,8,11-Eicosatrienoic Acid + H2O + NADP+  (cytoplasm)
   Genes: Cyp3a13

190. HMR 0954
   Arachidonate + H+ + NADPH + Oxygen -> 14,15-Epoxy-5,8,11-Eicosatrienoic Acid + H2O + NADP+  (cytoplasm)
   Genes: Cyp3a59

191. HMR 0954
   Arachidonate + H+ + NADPH + Oxygen -> 14,15-Epoxy-5,8,11-Eicosatrienoic Acid + H2O + NADP+  (cytoplasm)
   Genes: Cyp3a57

192. HMR 0954
   Arachidonate + H+ + NADPH + Oxygen -> 14,15-Epoxy-5,8,11-Eicosatrienoic Acid + H2O + NADP+  (cytoplasm)
   Genes: Cyp2s1

193. HMR 0954
   Arachidonate + H+ + NADPH + Oxygen -> 14,15-Epoxy-5,8,11-Eicosatrienoic Acid + H2O + NADP+  (cytoplasm)
   Genes: Cyp4f40

194. HMR 0954
   Arachidonate + H+ + NADPH + Oxygen -> 14,15-Epoxy-5,8,11-Eicosatrienoic Acid + H2O + NADP+  (cytoplasm)
   Genes: Cyp4f14

195. HMR 0954
   Arachidonate + H+ + NADPH + Oxygen -> 14,15-Epoxy-5,8,11-Eicosatrienoic Acid + H2O + NADP+  (cytoplasm)
   Genes: Cyp4x1

196. HMR 0954
   Arachidonate + H+ + NADPH + Oxygen -> 14,15-Epoxy-5,8,11-Eicosatrienoic Acid + H2O + NADP+  (cytoplasm)
   Genes: Cyp4f15

197. HMR 0954
   Arachidonate + H+ + NADPH + Oxygen -> 14,15-Epoxy-5,8,11-Eicosatrienoic Acid + H2O + NADP+  (cytoplasm)
   Genes: Cyp3a11

198. HMR 0954
   Arachidonate + H+ + NADPH + Oxygen -> 14,15-Epoxy-5,8,11-Eicosatrienoic Acid + H2O + NADP+  (cytoplasm)
   Genes: Cyp2b10

199. HMR 0954
   Arachidonate + H+ + NADPH + Oxygen -> 14,15-Epoxy-5,8,11-Eicosatrienoic Acid + H2O + NADP+  (cytoplasm)
   Genes: Cyp2f2

200. HMR 0954
   Arachidonate + H+ + NADPH + Oxygen -> 14,15-Epoxy-5,8,11-Eicosatrienoic Acid + H2O + NADP+  (cytoplasm)
   Genes: Cyp2a4

201. HMR 0954
   Arachidonate + H+ + NADPH + Oxygen -> 14,15-Epoxy-5,8,11-Eicosatrienoic Acid + H2O + NADP+  (cytoplasm)
   Genes: Cyp2a5

202. HMR 0954
   Arachidonate + H+ + NADPH + Oxygen -> 14,15-Epoxy-5,8,11-Eicosatrienoic Acid + H2O + NADP+  (cytoplasm)
   Genes: Cyp3a41a

203. HMR 0954
   Arachidonate + H+ + NADPH + Oxygen -> 14,15-Epoxy-5,8,11-Eicosatrienoic Acid + H2O + NADP+  (cytoplasm)
   Genes: Cyp3a44

204. HMR 0954
   Arachidonate + H+ + NADPH + Oxygen -> 14,15-Epoxy-5,8,11-Eicosatrienoic Acid + H2O + NADP+  (cytoplasm)
   Genes: Cyp3a16

205. HMR 0954
   Arachidonate + H+ + NADPH + Oxygen -> 14,15-Epoxy-5,8,11-Eicosatrienoic Acid + H2O + NADP+  (cytoplasm)
   Genes: Cyp2c55

206. HMR 0954
   Arachidonate + H+ + NADPH + Oxygen -> 14,15-Epoxy-5,8,11-Eicosatrienoic Acid + H2O + NADP+  (cytoplasm)
   Genes: Cyp2e1

207. HMR 0954
   Arachidonate + H+ + NADPH + Oxygen -> 14,15-Epoxy-5,8,11-Eicosatrienoic Acid + H2O + NADP+  (cytoplasm)
   Genes: Cyp2j6

208. RE2563
   2-Arachidonoylglycerol + H2O -> Arachidonate + Glycerol + H+  (cytoplasm)

209. RE2563 (reversible)
   Arachidonate + Glycerol + H+ -> 2-Arachidonoylglycerol + H2O  (cytoplasm)

210. Unspecific Monooxygenase
   Arachidonate + FADH2 + Oxygen -> 5,6-Epoxy-8,11,14-eicosatrienoic Acid + FAD + H2O  (cytoplasm)

211. Unspecific Monooxygenase
   Arachidonate + FADH2 + Oxygen -> 11,12-Epoxyeicosatrienoic Acid + FAD + H2O  (cytoplasm)

212. Unspecific Monooxygenase
   Arachidonate + FADH2 + Oxygen -> 8,9-Epoxyeicosatrienoic Acid + FAD + H2O  (cytoplasm)

213. Unspecific Monooxygenase
   Arachidonate + FADH2 + Oxygen -> 14,15-Epoxy-5,8,11-Eicosatrienoic Acid + FAD + H2O  (cytoplasm)

214. Arachidonate 5-Lipoxygenase
   15S-Hydroperoxyeicosatetraenoate + Oxygen -> 5(S),6(S)-Epoxy-15(S)-Hydroxy-7E,9E,11Z,13E-Eicosatetraenoic Acid Anion + Hydrogen Peroxide  (cytoplasm)

215. Arachidonate 12-Lipoxygenase
   15S-Hydroperoxyeicosatetraenoate -> 14,15-Dihete  (cytoplasm)
   Genes: Alox12

216. Arachidonate 12-Lipoxygenase (reversible)
   14,15-Dihete -> 15S-Hydroperoxyeicosatetraenoate  (cytoplasm)
   Genes: Alox12

217. Arachidonate 5-Lipoxygenase
   2 14,15-Dihete + Oxygen -> 2 Lipoxin B4  (cytoplasm)

Genes: Cyp2d22, Cyp19a1, Cyp1b1, Cyp2c66, Cyp2c65, Cyp2c38, Cyp2c29, Cyp2c39, Cyp1a1, Cyp1a2, Cyp4b1, Cyp3a41b, Cyp2u1, Cyp3a25, Cyp3a13, Cyp3a59, Cyp3a57, Cyp2s1, Cyp4f40, Cyp4f14, Cyp4x1, Cyp4f15, Cyp3a11, Cyp2b10, Cyp2f2, Cyp2a4, Cyp2a5, Cyp3a41a, Cyp3a44, Cyp3a16, Cyp2c55, Cyp2e1, Cyp2j6, Gpx7, Prdx6, Gpx8, Gpx4, Gpx2, Gpx6, Gpx3, Gpx5, Gpx1, Dhrs4, Cbr1, Cbr3, Cyp4f39, Cyp4f18, Cyp4f13, Alox15, Alox8, Alox12, Alox5, Ephx2

Subsystem: Arachidonic acid metabolism